Tropane, piperidine and pyridine alkaloid biosynthesis in Staphylococcus aureus (strain JH1)
Subsystem of Path2Models BMID000000140843, a genome-scale metabolic model of Staphylococcus aureus (strain JH1). It holds 2 reactions and 2 genes.
The model assigns no subsystems; reactions are grouped by the KEGG pathway of their KEGG reaction, so a group may be only a fragment of its pathway. Arrows are two-way because the pipeline did not curate directions.

1. L-Phenylalanine:2-oxoglutarate aminotransferase, EC 2.6.1.1, 2.6.1.24, 2.6.1.42, 2.6.1.5, 2.6.1.57, 2.6.1.58, 2.6.1.60, 2.6.1.7, 2.6.1.9
   2-oxoglutarate + L-phenylalanine <=> keto-phenylpyruvate + L-glutamate  (intracellular)
   Genes: SaurJH1_0764 or SaurJH1_2758

2. L-phenylalanine:pyruvate aminotransferase, EC 2.6.1.58
   pyruvate + L-phenylalanine <=> keto-phenylpyruvate + L-alanine zwitterion  (intracellular)
   Genes: SaurJH1_0764 or SaurJH1_2758